Cardiolipin Biosynthesis CL(14:0/15:0/i-21:0/24:0) (PW201339)

Organism: Homo sapiens
Category: Metabolic

Summary
Cardiolipin (CL) is an important component of the inner mitochondrial membrane where it constitutes about 20% of the total lipid composition. It is essential for the optimal function of numerous enzymes that are involved in mitochondrial energy metabolism (Wikipedia). Cardiolipin biosynthesis occurs mainly in the mitochondria, but there also exists an alternative synthesis route for CDP-diacylglycerol that takes place in the endoplasmic reticulum. This second route may supplement this pathway. All membrane-localized enzymes are coloured dark green in the image. First, dihydroxyacetone phosphate (or glycerone phosphate) from glycolysis is used by the cytosolic enzyme glycerol-3-phosphate dehydrogenase [NAD(+)] to synthesize sn-glycerol 3-phosphate. Second, the mitochondrial outer membrane enzyme glycerol-3-phosphate acyltransferase esterifies an acyl-group to the sn-1 position of sn-glycerol 3-phosphate to form 1-acyl-sn-glycerol 3-phosphate (lysophosphatidic acid or LPA). Third, the enzyme 1-acyl-sn-glycerol-3-phosphate acyltransferase converts LPA into phosphatidic acid (PA or 1,2-diacyl-sn-glycerol 3-phosphate) by esterifying an acyl-group to the sn-2 position of the glycerol backbone. PA is then transferred to the inner mitochondrial membrane to continue cardiolipin synthesis. Fourth, magnesium-dependent phosphatidate cytidylyltransferase catalyzes the conversion of PA into CDP-diacylglycerol. Fifth, CDP-diacylglycerol--glycerol-3-phosphate 3-phosphatidyltransferase synthesizes phosphatidylglycerophosphate (PGP). Sixth, phosphatidylglycerophosphatase and protein-tyrosine phosphatase dephosphorylates PGP to form phosphatidylglycerol (PG). Last, cardiolipin synthase catalyzes the synthesis of cardiolipin by transferring a phosphatidyl group from a second CDP-diacylglycerol to PG. It requires a divalent metal cation cofactor.

Proteins
Glycerol-3-phosphate dehydrogenase [NAD(+)], cytoplasmic (GPD1, P21695); 1-Acyl-sn-glycerol-3-phosphate acyltransferase epsilon (AGPAT5, Q9NUQ2); Phosphatidate cytidylyltransferase 2 (CDS2, O95674); CDP-diacylglycerol--glycerol-3-phosphate 3-phosphatidyltransferase, mitochondrial (PGS1, Q32NB8); Phosphatidylglycerophosphatase and protein-tyrosine phosphatase 1 (PTPMT1, Q8WUK0); Glycerol-3-phosphate acyltransferase

Genes in the diagram
GPAM

Metabolites
CDP-DG(14:0/15:0); Coenzyme A; Cytidine monophosphate; Cytidine triphosphate; Dihydroxyacetone phosphate; Glycerol 3-phosphate; Hydrogen Ion; LysoPA(14:0/0:0); NAD; NADH; PA(14:0/15:0); Pentadecanoyl-CoA; PG(16:0/16:0); PGP(14:0/15:0); Phosphate; Pyrophosphate; Tetradecanoyl-CoA ; Water

Reactions among these elements
1. Dihydroxyacetone phosphate + NADH => Glycerol 3-phosphate + NAD; catalysed by Glycerol-3-phosphate dehydrogenase [NAD(+)], cytoplasmic (GPD1)
2. CDP-DG(14:0/15:0) + Glycerol 3-phosphate => PGP(14:0/15:0) + Cytidine monophosphate; catalysed by CDP-diacylglycerol--glycerol-3-phosphate 3-phosphatidyltransferase, mitochondrial
3. Tetradecanoyl-CoA  + Glycerol 3-phosphate => Coenzyme A + LysoPA(14:0/0:0); catalysed by Glycerol-3-phosphate acyltransferase (GPAM), glycerol-3-phosphate acyltransferase
4. LysoPA(14:0/0:0) + Pentadecanoyl-CoA => Coenzyme A + PA(14:0/15:0); catalysed by 1-Acyl-sn-glycerol-3-phosphate acyltransferase epsilon

References
PMID 16678169, PMID 21173190, PMID 22409430, PMID 16460752